One carbon pool by folate in Yersinia pestis
Subsystem of 632.0 (lanl/friendlyNets), a genome-scale metabolic model of Yersinia pestis. It holds 8 reactions and 7 genes.
The model file names no subsystems; reactions are grouped by the subsystem or pathway that their identifiers have in BiGG, VMH, KEGG or MetaCyc, so a group may be only a fragment of its pathway.

reaction | equation | compartment | EC | gene rule | PMID
rxn00910_c0: 5-methyltetrahydrofolate:NADP+ oxidoreductase | 5-Methyltetrahydrofolate + NADP ⇌ 5-10-Methylenetetrahydrofolate + NADPH + H+ | cytosol | 1.5.1.20 | AJJ40769.1 or AJJ39743.1 | -
rxn00907_c0: 5,10-methylenetetrahydrofolate:NADP+ oxidoreductase | NADP + 5-10-Methylenetetrahydrofolate ⇌ 5-10-Methenyltetrahydrofolate + NADPH | cytosol | 1.5.1.5 | AJJ41256.1 | -
rxn01211_c0: 5,10-Methenyltetrahydrofolate 5-hydrolase(decyclizing) | H2O + 5-10-Methenyltetrahydrofolate ⇌ H+ + 10-Formyltetrahydrofolate | cytosol | 3.5.4.9 | AJJ41256.1 | -
rxn03005_c0: rxn03005 | N-Formyl-GAR + 2 H+ + Tetrahydrofolate ⇌ GAR + H2O + 5-10-Methenyltetrahydrofolate | cytosol | 2.1.2.2 | AJJ39590.1 | -
rxn01652_c0: S-Aminomethyldihydrolipoylprotein:(6S)-tetrahydrofolate aminomethyltransferase (ammonia-forming) | H2O + 5-10-Methenyltetrahydrofolate ⇌ H+ + 5-Formyltetrahydrofolate | cytosol | 2.1.2.10 | AJJ42163.1 | -
rxn01653_c0: 5-Formyltetrahydrofolate cyclo-ligase (ADP-forming) | 5-Formyltetrahydrofolate + ATP → ADP + Phosphate + 5-10-Methenyltetrahydrofolate | cytosol | 6.3.3.2 | AJJ41120.1 | -
rxn00686_c0: 5,6,7,8-Tetrahydrofolate:NADP+ oxidoreductase | NADP + Tetrahydrofolate ⇌ NADPH + H+ + Dihydrofolate | cytosol | 1.5.1.3 | AJJ40075.1 | -
rxn01602_c0: Dihydrofolate:NADP+ oxidoreductase | Dihydrofolate + NADP ⇌ Folate + NADPH + H+ | cytosol | 1.5.1.3 | AJJ40075.1 | -

Genes: AJJ40769.1, AJJ39743.1, AJJ41256.1, AJJ41120.1, AJJ39590.1, AJJ42163.1, AJJ40075.1